A KEGG organism pathway
Organism: Bartonella sp. Raccoon60 (Prokaryotes > Bacteria > Alphaproteobacteria > Bartonella)
Derived from the reference map by orthology, which does not show that the pathway is active here.

## Reactions
Nicotinate D-ribonucleotide <=> Deamino-NAD+. ATP + Nicotinate D-ribonucleotide <=> Diphosphate + Deamino-NAD+ (R03005, EC 2.7.7.18). Catalysed by nicotinate-nucleotide adenylyltransferase: Bra60_001840.
Deamino-NAD+ => NAD+. ATP + Deamino-NAD+ + Ammonia <=> AMP + Diphosphate + NAD+ (R00189, EC 6.3.1.5). Catalysed by NAD+ synthase: Bra60_005000.
Nicotinate D-ribonucleotide <=> Nicotinate. Nicotinate D-ribonucleotide + Diphosphate + ADP + Orthophosphate <=> Nicotinate + 5-Phospho-alpha-D-ribose 1-diphosphate + ATP + H2O + H+ (R01724, EC 6.3.4.21). Catalysed by nicotinate phosphoribosyltransferase: Bra60_014330.
Deamino-NAD+ => Nicotinate D-ribonucleotide. Deamino-NAD+ + H2O <=> AMP + Nicotinate D-ribonucleotide (R03004, EC 3.6.1.9). Catalysed by nucleoside triphosphate diphosphatase: Bra60_005150.
Nicotinamide => Nicotinate. Nicotinamide + H2O <=> Nicotinate + Ammonia (R01268, EC 3.5.1.19). Catalysed by nicotinamidase/pyrazinamidase: Bra60_002790.
NAD+ => Nicotinamide D-ribonucleotide. NAD+ + H2O <=> AMP + Nicotinamide D-ribonucleotide (R00103, EC 3.6.1.9). Catalysed by nucleoside triphosphate diphosphatase: Bra60_005150.
Nicotinamide D-ribonucleotide <=> NAD+. ATP + Nicotinamide D-ribonucleotide <=> Diphosphate + NAD+ (R00137, EC 2.7.7.18). Catalysed by nicotinate-nucleotide adenylyltransferase: Bra60_001840.
NAD+ => NADP+. ATP + NAD+ <=> ADP + NADP+ (R00104, EC 2.7.1.23). Catalysed by NAD+ kinase: Bra60_005030.
Nicotinamide D-ribonucleotide => Nicotinate D-ribonucleotide. Nicotinamide D-ribonucleotide + H2O <=> Nicotinate D-ribonucleotide + Ammonia (R02322, EC 3.5.1.42). Catalysed by nicotinamide-nucleotide amidase: Bra60_007600.

The pathway described above: Nicotinate and nicotinamide metabolism - Bartonella sp. Raccoon60
KEGG pathway barr00760
Class: Metabolism > Metabolism of cofactors and vitamins
